Pathway: Carbapenem biosynthesis - Rhizobium sp. SRDI969
KEGG pathway rhis00332
Organism: Rhizobium sp. SRDI969 (Prokaryotes > Bacteria > Alphaproteobacteria > Rhizobium)
Projected from a reference pathway through KEGG orthologs, so not all of it need apply to this organism.
Only part of this genome's gene assignments is listed here.
Class: Metabolism > Biosynthesis of other secondary metabolites

Reactions:
* L-Glutamate => L-Glutamyl 5-phosphate. ATP + L-Glutamate <=> ADP + L-Glutamyl 5-phosphate (R00239, EC 2.7.2.11). Catalysed by glutamate 5-kinase: proB (N2A41_21935).
